# De Novo Triacylglycerol Biosynthesis TG(21:0/17:0/i-24:0) (SMP0035415, PW036317)

Organism: Homo sapiens
Category: Metabolite Pathway / Metabolic

## Summary
A triglyceride (TG, triacylglycerol, TAG, or triacylglyceride) is an ester derived from glycerol and three fatty acids. Triglycerides are the main constituents of body fat in humans and other animals, as well as vegetable fat. They are also present in the blood to enable the bidirectional transference of adipose fat and blood glucose from the liver, and are a major component of human skin oils. (Wikipedia) De novo biosynthesis of triglycerides is also known as the phosphatidic acid pathway, and it is mainly associated with the liver and adipose tissue. All membrane-localized enzymes are coloured dark green in the image. First, dihydroxyacetone phosphate (or glycerone phosphate) from glycolysis is used by the cytosolic enzyme glycerol-3-phosphate dehydrogenase [NAD(+)] to synthesize sn-glycerol 3-phosphate. Second, the mitochondrial outer membrane enzyme glycerol-3-phosphate acyltransferase esterifies an acyl-group to the sn-1 position of sn-glycerol 3-phosphate to form 1-acyl-sn-glycerol 3-phosphate (lysophosphatidic acid or LPA). The next three steps are localized to the endoplasmic reticulum membrane. The enzyme 1-acyl-sn-glycerol-3-phosphate acyltransferase converts LPA into phosphatidic acid (1,2-diacyl-sn-glycerol 3-phosphate) by esterifying an acyl-group to the sn-2 position of the glycerol backbone. Next, magnesium-dependent phosphatidate phosphatase catalyzes the conversion of phosphatidic acid into diacylglycerol. Last, the enzyme diacylglycerol O-acyltransferase synthesizes triacylglycerol from diacylglycerol and a fatty acyl-CoA.

## Proteins
Glycerol-3-phosphate acyltransferase 1, mitochondrial (GPAM, Q9HCL2); Glycerol-3-phosphate dehydrogenase [NAD(+)], cytoplasmic (GPD1, P21695); 1-acyl-sn-glycerol-3-phosphate acyltransferase alpha (AGPAT1, Q99943); Diacylglycerol O-acyltransferase 1 (DGAT1, O75907); Phosphatidate phosphatase LPIN1 (LPIN1, Q14693)

## Metabolites
Coenzyme A; DG(21:0/17:0/0:0); Dihydroxyacetone phosphate; Glycerol 3-phosphate; Heneicosanoyl-CoA; Heptadecanoyl-CoA; Hydrogen Ion; Isotetracosanoyl-CoA; LPA(21:0/0:0); NAD; NADH; PA(21:0/17:0); Phosphate; TG(21:0/17:0/i-24:0); Water

## Steps
1. NADH + Dihydroxyacetone phosphate + Hydrogen Ion => NAD + Glycerol 3-phosphate; catalysed by Glycerol-3-phosphate dehydrogenase [NAD(+)], cytoplasmic (GPD1)
2. Heneicosanoyl-CoA + Glycerol 3-phosphate => Coenzyme A + LPA(21:0/0:0); catalysed by Glycerol-3-phosphate acyltransferase 1, mitochondrial (GPAM)
3. Heptadecanoyl-CoA + LPA(21:0/0:0) => Coenzyme A + PA(21:0/17:0); catalysed by 1-acyl-sn-glycerol-3-phosphate acyltransferase alpha (AGPAT1)
4. PA(21:0/17:0) + Water => DG(21:0/17:0/0:0) + Phosphate; catalysed by Phosphatidate phosphatase LPIN1 (LPIN1)
5. DG(21:0/17:0/0:0) + Isotetracosanoyl-CoA => Coenzyme A + TG(21:0/17:0/i-24:0); catalysed by Diacylglycerol O-acyltransferase 1 (DGAT1)

## Linked pathways
Glycolysis via Dihydroxyacetone phosphate

## References
PMID 18238778, PMID 21873652, PMID 16214399, PMID 8944226, PMID 24549054, PMID 7772607, PMID 14702039, PMID 17974005